One subsystem of Lactococcus_lactis_MG1363 (cnapy-org/metabolic-pathway-maps), a genome-scale metabolic model of Lactococcus lactis: 3 reactions.

1. pyrimidine nucleoside phosphorylase pyrimidine nucleoside
   Phosphate + Pyrimidine nucleoside ⇌ Pyrimidine + alpha D Ribose 1 phosphate  (cytosol)

2. pyrimidine nucleoside phosphorylase cytosine
   Cytosine + alpha D Ribose 1 phosphate ⇌ Cytidine + Phosphate  (cytosol)

3. pyrimidine nucleoside phosphorylase cytosine, EC 2.4.2.2
   Cytosine + alpha D Ribose 1 phosphate → Cytidine + Phosphate  (cytosol)

Subsystem: GENE ASSOCIATION: llmg 1060PROTEIN CLASS: 2.4.2.2PROTEIN ASSOCIATION: Pdp